Pathway: Microbial metabolism in diverse environments - Sagittula sp. MA-2 (part 3 of 3)
KEGG pathway sagz01120
Organism: Sagittula sp. MA-2 (Prokaryotes > Bacteria > Alphaproteobacteria > Sagittula)
Genes are placed on KEGG's reference pathway by orthology. The organism may not use every step.

## Further reactions
- (S)-Allantoin <=> (R)(-)-Allantoin (R03925, EC 5.1.99.3). Catalysed by allantoin racemase: QNI11_06605, QNI11_16735, QNI11_16750, QNI11_16775.
- Acrylic acid <=> Propenoyl-CoA. Acetyl-CoA + Acrylic acid <=> Acetate + Propenoyl-CoA (R05509, EC 2.8.3.12). Catalysed by glutaconate CoA-transferase, subunit A: QNI11_23270; glutaconate CoA-transferase, subunit B: QNI11_23265.
- Acrylic acid <=> Acrylamide. Acrylic acid + Ammonia <=> Acrylamide + H2O (R05551, EC 3.5.1.4). Catalysed by amidase: QNI11_02935, QNI11_08735, QNI11_18795.
- 3'-Phosphoadenylyl sulfate <=> Adenylyl sulfate. 3'-Phosphoadenylyl sulfate + H2O <=> Adenylyl sulfate + Orthophosphate (R00508, EC 3.1.3.7). Catalysed by 3'(2'), 5'-bisphosphate nucleotidase: cysQ (QNI11_22435).
- Sulfite <=> Sulfate. Sulfite + Quinone + H2O <=> Sulfate + Hydroquinone (R11487, EC 1.8.5.6). Catalysed by sulfite dehydrogenase (quinone) subunit SoeA: QNI11_22100; sulfite dehydrogenase (quinone) subunit SoeB: QNI11_22105; sulfite dehydrogenase (quinone) subunit SoeC: QNI11_22110.
- O-Succinyl-L-homoserine + Hydrogen sulfide <=> L-Homocysteine + Succinate (R01288, EC 2.5.1.48, 2.5.1.-). Catalysed by cystathionine gamma-synthase: QNI11_09820; O-succinylhomoserine sulfhydrylase: QNI11_14335.
- 3-Oxoadipate <=> 3-Oxoadipyl-CoA. Succinyl-CoA + 3-Oxoadipate <=> Succinate + 3-Oxoadipyl-CoA (R02990, EC 2.8.3.6). Catalysed by 3-oxoadipate CoA-transferase, alpha subunit: QNI11_23855; 3-oxoadipate CoA-transferase, beta subunit: QNI11_23860.
- Methanethiol <=> Hydrogen sulfide. Methanethiol + Oxygen + H2O <=> Hydrogen sulfide + Formaldehyde + Hydrogen peroxide (R01851, EC 1.8.3.4). Catalysed by methanethiol oxidase: QNI11_18955.
- Nitrogen <=> Ammonia. 16 ATP + Nitrogen + 8 Reduced ferredoxin + 8 H+ + 16 H2O <=> 16 Orthophosphate + 16 ADP + 8 Oxidized ferredoxin + 2 Ammonia + Hydrogen (R05185, EC 1.18.6.1). Catalysed by nitrogenase molybdenum-iron protein alpha chain: nifD; nitrogenase iron protein NifH: nifH; nitrogenase molybdenum-iron protein beta chain: nifK.
- Thiosulfate <=> Sulfite. Thiosulfate + Cyanide ion <=> Sulfite + Thiocyanate (R01931, EC 2.8.1.1). Catalysed by thiosulfate/3-mercaptopyruvate sulfurtransferase: sseA (QNI11_02080).
- Parapyruvate <=> Pyruvate. Parapyruvate <=> 2 Pyruvate (R00008, EC 4.1.3.17). Catalysed by 4-hydroxy-4-methyl-2-oxoglutarate aldolase: QNI11_06425, QNI11_06805, QNI11_24745.
- D-Glucose 1-phosphate <=> UDP-glucose. UTP + D-Glucose 1-phosphate <=> Diphosphate + UDP-glucose (R00289, EC 2.7.7.9). Catalysed by UTP--glucose-1-phosphate uridylyltransferase: galU (QNI11_22425).
- UDP-glucose <=> UDP-glucuronate. UDP-glucose + H2O + 2 NAD+ <=> UDP-glucuronate + 2 NADH + 2 H+ (R00286, EC 1.1.1.22). Catalysed by UDPglucose 6-dehydrogenase: QNI11_21900.
- 4-Carboxy-4-hydroxy-2-oxoadipate <=> Pyruvate + Oxaloacetate. 4-Carboxy-4-hydroxy-2-oxoadipate <=> Oxaloacetate + Pyruvate (R00350, EC 4.1.3.17). Catalysed by 4-hydroxy-4-methyl-2-oxoglutarate aldolase: QNI11_06425, QNI11_06805, QNI11_24745.
- O-Phospho-L-serine <=> L-Serine. O-Phospho-L-serine + H2O <=> L-Serine + Orthophosphate (R00582, EC 3.1.3.3). Catalysed by phosphoserine phosphatase: serB (QNI11_20640).
- L-Methionine <=> S-Methyl-L-methionine. S-Adenosyl-L-methionine + L-Methionine <=> S-Adenosyl-L-homocysteine + S-Methyl-L-methionine (R00649, EC 2.1.1.12). Catalysed by methionine S-methyltransferase: QNI11_06435.
- Ethanol <=> Acetaldehyde. Ethanol + NAD+ <=> Acetaldehyde + NADH + H+ (R00754, EC 1.1.1.1). Catalysed by S-(hydroxymethyl)glutathione dehydrogenase / alcohol dehydrogenase: QNI11_20595, QNI11_23540; alcohol dehydrogenase, propanol-preferring: QNI11_20590.
- D-Fructose 1-phosphate <=> Glycerone phosphate. D-Fructose 1-phosphate <=> Glycerone phosphate + D-Glyceraldehyde (R02568, EC 4.1.2.13). Catalysed by fructose-bisphosphate aldolase, class I: QNI11_08120.
- alpha-D-Glucose <=> beta-D-Glucose (R01602, EC 5.1.3.3). Catalysed by aldose 1-epimerase: QNI11_11800.
- D-Glucono-1,5-lactone <=> D-Gluconic acid. D-Glucono-1,5-lactone + H2O <=> D-Gluconic acid (R01519, EC 3.1.1.17). Catalysed by gluconolactonase: QNI11_03035, QNI11_27375.
- beta-D-Glucose <=> beta-D-Glucose 6-phosphate. ATP + beta-D-Glucose <=> ADP + beta-D-Glucose 6-phosphate (R01600, EC 2.7.1.2). Catalysed by glucokinase: QNI11_08460.
- alpha-D-Glucose <=> alpha-D-Glucose 6-phosphate. ATP + alpha-D-Glucose <=> ADP + alpha-D-Glucose 6-phosphate (R01786, EC 2.7.1.2). Catalysed by glucokinase: QNI11_08460.
- D-Glucose 1-phosphate <=> alpha-D-Glucose 6-phosphate (R00959, EC 5.4.2.2). Catalysed by phosphoglucomutase: QNI11_22530.
- myo-Inositol <=> 2,4,6/3,5-Pentahydroxycyclohexanone. myo-Inositol + NAD+ <=> 2,4,6/3,5-Pentahydroxycyclohexanone + NADH + H+ (R01183, EC 1.1.1.18). Catalysed by myo-inositol 2-dehydrogenase / D-chiro-inositol 1-dehydrogenase: iolG (QNI11_13915), iolG (QNI11_19520), QNI11_22585.
- 2,4,6/3,5-Pentahydroxycyclohexanone <=> 3D-3,5/4-Trihydroxycyclohexane-1,2-dione. 2,4,6/3,5-Pentahydroxycyclohexanone <=> 3D-3,5/4-Trihydroxycyclohexane-1,2-dione + H2O (R02782, EC 4.2.1.44). Catalysed by inosose dehydratase: iolE (QNI11_03405).
- 3D-3,5/4-Trihydroxycyclohexane-1,2-dione <=> 5-Deoxy-D-glucuronate. 3D-3,5/4-Trihydroxycyclohexane-1,2-dione + H2O <=> 5-Deoxy-D-glucuronate (R08603, EC 3.7.1.22). Catalysed by 3D-(3,5/4)-trihydroxycyclohexane-1,2-dione acylhydrolase (decyclizing): iolD (QNI11_03410), iolD (QNI11_19515).
- 5-Deoxy-D-glucuronate <=> 2-Deoxy-5-keto-D-gluconic acid (R08503, EC 5.3.1.30). Catalysed by 5-deoxy-glucuronate isomerase: iolB (QNI11_03390).
- 2-Deoxy-5-keto-D-gluconic acid <=> 2-Deoxy-5-keto-D-gluconic acid 6-phosphate. 2-Deoxy-5-keto-D-gluconic acid + ATP <=> 2-Deoxy-5-keto-D-gluconic acid 6-phosphate + ADP (R05661, EC 2.7.1.92). Catalysed by 5-dehydro-2-deoxygluconokinase: iolC (QNI11_03415).
- D-Glucuronate <=> D-Fructuronate (R01482, EC 5.3.1.12). Catalysed by glucuronate isomerase: uxaC.
- Pyridoxamine <=> Pyridoxal. Pyridoxamine + H2O + Oxygen <=> Pyridoxal + Ammonia + Hydrogen peroxide (R01710, EC 1.4.3.5). Catalysed by pyridoxamine 5'-phosphate oxidase: pdxH (QNI11_09595).
- Pyridoxine <=> Pyridoxal. Pyridoxine + Oxygen <=> Pyridoxal + Hydrogen peroxide (R01711, EC 1.4.3.5). Catalysed by pyridoxamine 5'-phosphate oxidase: pdxH.
- O-Phospho-L-homoserine <=> L-Threonine. O-Phospho-L-homoserine + H2O <=> L-Threonine + Orthophosphate (R01466, EC 4.2.3.1). Catalysed by threonine synthase: thrC (QNI11_15675).
- L-Threonine <=> Glycine. L-Threonine <=> Glycine + Acetaldehyde (R00751, EC 4.1.2.48). Catalysed by threonine aldolase: QNI11_02735.
- L-Homoserine <=> L-Aspartate 4-semialdehyde. L-Homoserine + NAD+ <=> L-Aspartate 4-semialdehyde + NADH + H+ (R01773, EC 1.1.1.3). Catalysed by homoserine dehydrogenase: QNI11_15795.
- L-Homoserine <=> L-Aspartate 4-semialdehyde. L-Homoserine + NADP+ <=> L-Aspartate 4-semialdehyde + NADPH + H+ (R01775, EC 1.1.1.3). Catalysed by homoserine dehydrogenase: QNI11_15795.
- L-Homoserine <=> O-Succinyl-L-homoserine. Succinyl-CoA + L-Homoserine <=> CoA + O-Succinyl-L-homoserine (R01777, EC 2.3.1.46). Catalysed by homoserine O-succinyltransferase/O-acetyltransferase: metA (QNI11_11360).
- 3-Hydroxy-9,10-secoandrosta-1,3,5(10)-triene-9,17-dione <=> 3,4-Dihydroxy-9,10-secoandrosta-1,3,5(10)-triene-9,17-dione. 3-Hydroxy-9,10-secoandrosta-1,3,5(10)-triene-9,17-dione + Reduced FMN + Oxygen <=> 3,4-Dihydroxy-9,10-secoandrosta-1,3,5(10)-triene-9,17-dione + FMN + H2O (R09819, EC 1.14.14.12). Catalysed by 3-hydroxy-9,10-secoandrosta-1,3,5(10)-triene-9,17-dione monooxygenase: QNI11_23825.
- Pectin <=> Pectate. Pectin + n H2O <=> n Methanol + Pectate (R02362, EC 3.1.1.11). Catalysed by pectinesterase: QNI11_13620.
- Digalacturonate <=> D-Galacturonate. Digalacturonate + H2O <=> 2 D-Galacturonate (R07413, EC 3.2.1.67). Catalysed by galacturan 1,4-alpha-galacturonidase: QNI11_13655.
- (S)-Lactate <=> Pyruvate. (S)-Lactate + NAD+ <=> Pyruvate + NADH + H+ (R00703, EC 1.1.1.27). Catalysed by L-lactate dehydrogenase: QNI11_19375.
- 2-Dehydro-3-deoxy-L-rhamnonate <=> 2,4-Diketo-3-deoxy-L-fuconate. 2-Dehydro-3-deoxy-L-rhamnonate + NAD+ <=> 2,4-Diketo-3-deoxy-L-fuconate + NADH + H+ (R11339, EC 1.1.1.401). Catalysed by 2-dehydro-3-deoxy-L-rhamnonate dehydrogenase (NAD+): QNI11_18715, QNI11_23985.
- 2,4-Diketo-3-deoxy-L-fuconate <=> (S)-Lactate. 2,4-Diketo-3-deoxy-L-fuconate + H2O <=> (S)-Lactate + Pyruvate (R10691, EC 3.7.1.26). Catalysed by 2,4-didehydro-3-deoxy-L-rhamnonate hydrolase: QNI11_05490, QNI11_06870.
- D-Mannonate <=> D-Fructuronate. D-Mannonate + NAD+ <=> D-Fructuronate + NADH + H+ (R02454, EC 1.1.1.57). Catalysed by fructuronate reductase: QNI11_13665.
- epsilon-Caprolactone <=> 6-Hydroxyhexanoic acid. epsilon-Caprolactone + H2O <=> 6-Hydroxyhexanoic acid (R03751, EC 3.1.1.17). Catalysed by gluconolactonase: QNI11_03035, QNI11_27375.
- 4-Hydroxyphenylacetate <=> 3,4-Dihydroxyphenylacetate. 4-Hydroxyphenylacetate + Oxygen + NADH + H+ <=> 3,4-Dihydroxyphenylacetate + NAD+ + H2O (R02698, EC 1.14.14.9). Catalysed by 4-hydroxyphenylacetate 3-monooxygenase: QNI11_23365.
- N-Succinyl-LL-2,6-diaminoheptanedioate <=> LL-2,6-Diaminoheptanedioate. N-Succinyl-LL-2,6-diaminoheptanedioate + H2O <=> Succinate + LL-2,6-Diaminoheptanedioate (R02734, EC 3.5.1.18). Catalysed by succinyl-diaminopimelate desuccinylase: dapE (QNI11_20120).
- LL-2,6-Diaminoheptanedioate <=> meso-2,6-Diaminoheptanedioate (R02735, EC 5.1.1.7). Catalysed by diaminopimelate epimerase: dapF (QNI11_01130).
- meso-2,6-Diaminoheptanedioate <=> L-Lysine. meso-2,6-Diaminoheptanedioate <=> L-Lysine + CO2 (R00451, EC 4.1.1.20). Catalysed by diaminopimelate decarboxylase: QNI11_06440, lysA (QNI11_20945).
- L-Fuculose 1-phosphate <=> (S)-Lactaldehyde + Glycerone phosphate. L-Fuculose 1-phosphate <=> Glycerone phosphate + (S)-Lactaldehyde (R02262, EC 4.1.2.17). Catalysed by L-fuculose-phosphate aldolase: QNI11_23250.
- 2-Carboxy-2,5-dihydro-5-oxofuran-2-acetate <=> 3-Carboxy-cis,cis-muconate (R03307, EC 5.5.1.2). Catalysed by 3-carboxy-cis,cis-muconate cycloisomerase: QNI11_02960.
- 2-Carboxy-2,5-dihydro-5-oxofuran-2-acetate <=> 2-Oxo-2,3-dihydrofuran-5-acetate. 2-Carboxy-2,5-dihydro-5-oxofuran-2-acetate <=> 2-Oxo-2,3-dihydrofuran-5-acetate + CO2 (R03470, EC 4.1.1.44). Catalysed by 4-carboxymuconolactone decarboxylase: pcaC (QNI11_00170), QNI11_12560.
- 3-Hydroxy-3-(4-methylpent-3-en-1-yl)glutaryl-CoA <=> 7-Methyl-3-oxo-6-octenoyl-CoA. 3-Hydroxy-3-(4-methylpent-3-en-1-yl)glutaryl-CoA <=> 7-Methyl-3-oxo-6-octenoyl-CoA + Acetate (R08090, EC 4.1.3.4). Catalysed by hydroxymethylglutaryl-CoA lyase: QNI11_12685, QNI11_24275, QNI11_26015, QNI11_26405.
- (2E)-5-Methylhexa-2,4-dienoyl-CoA <=> 3-Hydroxy-5-methylhex-4-enoyl-CoA. (2E)-5-Methylhexa-2,4-dienoyl-CoA + H2O <=> 3-Hydroxy-5-methylhex-4-enoyl-CoA (R08093, EC 4.2.1.17). Catalysed by 3-hydroxyacyl-CoA dehydrogenase / enoyl-CoA hydratase / 3-hydroxybutyryl-CoA epimerase: QNI11_02830, QNI11_05945, QNI11_16885.
- 3-Hydroxy-5-methylhex-4-enoyl-CoA <=> 5-Methyl-3-oxo-4-hexenoyl-CoA. 3-Hydroxy-5-methylhex-4-enoyl-CoA + NAD+ <=> 5-Methyl-3-oxo-4-hexenoyl-CoA + NADH + H+ (R08094, EC 1.1.1.35). Catalysed by 3-hydroxyacyl-CoA dehydrogenase / enoyl-CoA hydratase / 3-hydroxybutyryl-CoA epimerase: QNI11_02830, QNI11_05945, QNI11_16885.
- (S)-4-Hydroxymandelate <=> 4-Hydroxyphenylglyoxylate. (S)-4-Hydroxymandelate + Acceptor <=> 4-Hydroxyphenylglyoxylate + Reduced acceptor (R04160, EC 1.1.99.31). Catalysed by (S)-mandelate dehydrogenase: QNI11_05435, QNI11_07250.
- O-Phospho-L-serine <=> 3-Phosphonooxypyruvate. O-Phospho-L-serine + 2-Oxoglutarate <=> 3-Phosphonooxypyruvate + L-Glutamate (R04173, EC 2.6.1.52). Catalysed by phosphoserine aminotransferase: QNI11_20015.
- 2,3,4,5-Tetrahydrodipicolinate <=> (2S,4S)-4-Hydroxy-2,3,4,5-tetrahydrodipicolinate. 2,3,4,5-Tetrahydrodipicolinate + NAD+ + H2O <=> (2S,4S)-4-Hydroxy-2,3,4,5-tetrahydrodipicolinate + NADH + H+ (R04198, EC 1.17.1.8). Catalysed by 4-hydroxy-tetrahydrodipicolinate reductase: dapB (QNI11_03985).
- 2,3,4,5-Tetrahydrodipicolinate <=> (2S,4S)-4-Hydroxy-2,3,4,5-tetrahydrodipicolinate. 2,3,4,5-Tetrahydrodipicolinate + NADP+ + H2O <=> (2S,4S)-4-Hydroxy-2,3,4,5-tetrahydrodipicolinate + NADPH + H+ (R04199, EC 1.17.1.8). Catalysed by 4-hydroxy-tetrahydrodipicolinate reductase: dapB.
- 3-Chloro-cis,cis-muconate <=> Protoanemonin. 3-Chloro-cis,cis-muconate <=> Protoanemonin + Hydrochloric acid + CO2 (R05390, EC 5.5.1.1). Catalysed by muconate cycloisomerase: QNI11_23395.
- Protoanemonin <=> cis-Acetylacrylate. Protoanemonin + H2O <=> cis-Acetylacrylate (R05510, EC 3.1.1.45). Catalysed by carboxymethylenebutenolidase: yghX (QNI11_05050).
- 2,3,4,5-Tetrahydrodipicolinate <=> N-Succinyl-2-L-amino-6-oxoheptanedioate. Succinyl-CoA + 2,3,4,5-Tetrahydrodipicolinate + H2O <=> CoA + N-Succinyl-2-L-amino-6-oxoheptanedioate (R04365, EC 2.3.1.117). Catalysed by 2,3,4,5-tetrahydropyridine-2,6-dicarboxylate N-succinyltransferase: dapD (QNI11_20105).
- N-Succinyl-LL-2,6-diaminoheptanedioate <=> N-Succinyl-2-L-amino-6-oxoheptanedioate. N-Succinyl-LL-2,6-diaminoheptanedioate + 2-Oxoglutarate <=> N-Succinyl-2-L-amino-6-oxoheptanedioate + L-Glutamate (R04475, EC 2.6.1.17). Catalysed by acetylornithine/N-succinyldiaminopimelate aminotransferase: QNI11_17185.
- (1E,3E)-4-Hydroxybuta-1,3-diene-1,2,4-tricarboxylate <=> (1E)-4-Oxobut-1-ene-1,2,4-tricarboxylate. (1E)-4-Oxobut-1-ene-1,2,4-tricarboxylate <=> (1E,3E)-4-Hydroxybuta-1,3-diene-1,2,4-tricarboxylate (R07839, EC 5.3.2.8). Catalysed by 4-oxalomesaconate tautomerase: QNI11_06430.
- cis-4-Carboxymethylenebut-2-en-4-olide <=> 2-Maleylacetate. cis-4-Carboxymethylenebut-2-en-4-olide + H2O <=> 2-Maleylacetate (R03893, EC 3.1.1.45). Catalysed by carboxymethylenebutenolidase: yghX.
- 1,1-Dichloro-2,2-bis(4-chlorophenyl)ethylene <=> cis-3-[2,2-Dichloro-1-(4-chlorophenyl)vinyl]-6-chlorocyclohexa-3,5-diene-1,2-diol. 1,1-Dichloro-2,2-bis(4-chlorophenyl)ethylene + NADH + H+ + Oxygen <=> cis-3-[2,2-Dichloro-1-(4-chlorophenyl)vinyl]-6-chlorocyclohexa-3,5-diene-1,2-diol + NAD+ (R05475, EC 1.14.12.-). Catalysed by biphenyl 2,3-dioxygenase subunit alpha: QNI11_26445; biphenyl 2,3-dioxygenase subunit beta: QNI11_26440.
- 3-Sulfocatechol <=> 2-Hydroxymuconate. 3-Sulfocatechol + Oxygen + H2O <=> 2-Hydroxymuconate + Sulfite (R07795, EC 1.13.11.2). Catalysed by catechol 2,3-dioxygenase: QNI11_26365; catechol 2,3-dioxygenase: QNI11_03840.
- Ethanol <=> Acetaldehyde. Ethanol + 2 Ferricytochrome c <=> 2 Ferrocytochrome c + Acetaldehyde + 2 H+ (R05198, EC 1.1.2.8). Catalysed by alcohol dehydrogenase (cytochrome c): QNI11_09445.
- 2-Chloroethanol <=> Chloroacetaldehyde. 2-Chloroethanol + 2 Ferricytochrome c <=> Chloroacetaldehyde + 2 Ferrocytochrome c + 2 H+ (R05285, EC 1.1.2.8). Catalysed by alcohol dehydrogenase (cytochrome c): QNI11_09445.
- Chloroacetaldehyde <=> Chloroacetic acid. Chloroacetaldehyde + NAD+ + H2O <=> Chloroacetic acid + NADH + H+ (R05286, EC 1.2.1.3). Catalysed by aldehyde dehydrogenase (NAD+): QNI11_04165, QNI11_10215.
- Chloroacetic acid <=> Glycolate. Chloroacetic acid + H2O <=> Glycolate + Hydrochloric acid (R05287, EC 3.8.1.2, 3.8.1.3). Catalysed by 2-haloacid dehalogenase: QNI11_02985; haloacetate dehalogenase: QNI11_18685.
- 4-Methylmuconolactone <=> 3-Methyl-cis,cis-hexadienedioate (R05300, EC 5.5.1.1). Catalysed by muconate cycloisomerase: QNI11_23395.
- trans-3-Chloro-2-propene-1-ol <=> trans-3-Chloroallyl aldehyde. trans-3-Chloro-2-propene-1-ol + NAD+ <=> trans-3-Chloroallyl aldehyde + NADH + H+ (R05233, EC 1.1.1.1). Catalysed by S-(hydroxymethyl)glutathione dehydrogenase / alcohol dehydrogenase: QNI11_20595, QNI11_23540; alcohol dehydrogenase, propanol-preferring: QNI11_20590.
- trans-3-Chloroallyl aldehyde <=> trans-3-Chloroacrylic acid. trans-3-Chloroallyl aldehyde + H2O <=> trans-3-Chloroacrylic acid + 2 H+ (R05237, EC 1.2.1.3). Catalysed by aldehyde dehydrogenase (NAD+): QNI11_04165, QNI11_10215.
- cis-3-Chloro-2-propene-1-ol <=> cis-3-Chloroallyl aldehyde. cis-3-Chloro-2-propene-1-ol + NAD+ <=> cis-3-Chloroallyl aldehyde + NADH + H+ (R05234, EC 1.1.1.1). Catalysed by S-(hydroxymethyl)glutathione dehydrogenase / alcohol dehydrogenase: QNI11_20595, QNI11_23540; alcohol dehydrogenase, propanol-preferring: QNI11_20590.
- cis-3-Chloroallyl aldehyde <=> cis-3-Chloroacrylic acid. cis-3-Chloroallyl aldehyde + H2O <=> cis-3-Chloroacrylic acid + 2 H+ (R05238, EC 1.2.1.3). Catalysed by aldehyde dehydrogenase (NAD+): QNI11_04165, QNI11_10215.
- 3-Vinylcatechol <=> 2-Hydroxy-6-oxoocta-2,4,7-trienoate. 3-Vinylcatechol + Oxygen <=> 2-Hydroxy-6-oxoocta-2,4,7-trienoate (R05404, EC 1.13.11.2). Catalysed by catechol 2,3-dioxygenase: QNI11_26365; catechol 2,3-dioxygenase: QNI11_03840.
- 3-(3-Hydroxyphenyl)propanoic acid <=> 3-(2,3-Dihydroxyphenyl)propanoate. 3-(3-Hydroxyphenyl)propanoic acid + Oxygen + NADH + H+ <=> 3-(2,3-Dihydroxyphenyl)propanoate + H2O + NAD+ (R06786, EC 1.14.13.127). Catalysed by 3-(3-hydroxy-phenyl)propionate hydroxylase: QNI11_13730.
- Phenylpropanoate <=> cis-3-(Carboxy-ethyl)-3,5-cyclo-hexadiene-1,2-diol. Phenylpropanoate + Oxygen + NADH + H+ <=> cis-3-(Carboxy-ethyl)-3,5-cyclo-hexadiene-1,2-diol + NAD+ (R06782, EC 1.14.12.19). Catalysed by 3-phenylpropionate/trans-cinnamate dioxygenase ferredoxin reductase component: QNI11_02330, QNI11_26370; 3-phenylpropionate/trans-cinnamate dioxygenase ferredoxin component: QNI11_26435.
- 4-Chlorocatechol <=> 3-Chloro-cis,cis-muconate. 4-Chlorocatechol + Oxygen <=> 3-Chloro-cis,cis-muconate (R04258, EC 1.13.11.1). Catalysed by catechol 1,2-dioxygenase: QNI11_23390, QNI11_24325.
- 4-Chlorocatechol <=> 5-Chloro-2-hydroxymuconic semialdehyde. 4-Chlorocatechol + Oxygen <=> 5-Chloro-2-hydroxymuconic semialdehyde (R05406, EC 1.13.11.2). Catalysed by catechol 2,3-dioxygenase: QNI11_26365; catechol 2,3-dioxygenase: QNI11_03840.
- Lactoyl-CoA <=> (S)-Lactate. Lactoyl-CoA + Acetate <=> (S)-Lactate + Acetyl-CoA (R05508, EC 2.8.3.1). Catalysed by propionate CoA-transferase: QNI11_27480.
- cis-2-Chloro-4-carboxymethylenebut-2-en-1,4-olide <=> 2-Chloromaleylacetate. cis-2-Chloro-4-carboxymethylenebut-2-en-1,4-olide + H2O <=> 2-Chloromaleylacetate (R05511, EC 3.1.1.45). Catalysed by carboxymethylenebutenolidase: yghX.
- trans-4-Carboxymethylenebut-2-en-4-olide <=> 2-Maleylacetate. trans-4-Carboxymethylenebut-2-en-4-olide + H2O <=> 2-Maleylacetate (R06838, EC 3.1.1.45). Catalysed by carboxymethylenebutenolidase: yghX.
- Urea-1-carboxylate <=> CO2. Urea-1-carboxylate + H2O <=> 2 CO2 + 2 Ammonia (R00005, EC 3.5.1.54). Catalysed by allophanate hydrolase: QNI11_15410, atzF (QNI11_18210).
- Biuret <=> Urea-1-carboxylate. Biuret + H2O <=> Urea-1-carboxylate + Ammonia (R05563, EC 3.5.1.84). Catalysed by biuret amidohydrolase: QNI11_18230.
- D-Mannonate <=> 2-Dehydro-3-deoxy-D-gluconate. D-Mannonate <=> 2-Dehydro-3-deoxy-D-gluconate + H2O (R05606, EC 4.2.1.8). Catalysed by mannonate dehydratase: uxuA (QNI11_05515).
- Ferulate <=> Feruloyl-CoA. Ferulate + CoA + ATP <=> Feruloyl-CoA + Products of ATP breakdown (R05744, EC 6.2.1.34). Catalysed by trans-feruloyl-CoA synthase: QNI11_13890, QNI11_16320.
- 2,5-Dichloro-carboxymethylenebut-2-en-4-olide <=> 2,5-Dichloro-4-oxohex-2-enedioate. 2,5-Dichloro-carboxymethylenebut-2-en-4-olide + H2O <=> 2,5-Dichloro-4-oxohex-2-enedioate (R06835, EC 3.1.1.45). Catalysed by carboxymethylenebutenolidase: yghX.
- 1-Hydroxymethylnaphthalene <=> 1-Naphthaldehyde. 1-Hydroxymethylnaphthalene + NAD+ <=> 1-Naphthaldehyde + NADH + H+ (R06917, EC 1.1.1.1). Catalysed by S-(hydroxymethyl)glutathione dehydrogenase / alcohol dehydrogenase: QNI11_20595, QNI11_23540; alcohol dehydrogenase, propanol-preferring: QNI11_20590.
- (2-Naphthyl)methanol <=> 2-Naphthaldehyde. (2-Naphthyl)methanol + NAD+ <=> 2-Naphthaldehyde + NADH + H+ (R06927, EC 1.1.1.1). Catalysed by S-(hydroxymethyl)glutathione dehydrogenase / alcohol dehydrogenase: QNI11_20595, QNI11_23540; alcohol dehydrogenase, propanol-preferring: QNI11_20590.
- 2-Phenylacetamide <=> Phenylacetic acid. 2-Phenylacetamide + H2O <=> Phenylacetic acid + Ammonia (R02540, EC 3.5.1.4). Catalysed by amidase: QNI11_02935, QNI11_08735, QNI11_18795.
- Phenylacetonitrile <=> Phenylacetic acid. Phenylacetonitrile + 2 H2O <=> Phenylacetic acid + Ammonia (R07855, EC 3.5.5.1). Catalysed by nitrilase: QNI11_24595.
- (S)-Mandelate <=> alpha-Oxo-benzeneacetic acid. (S)-Mandelate + FMN <=> alpha-Oxo-benzeneacetic acid + Reduced FMN (R07664, EC 1.1.99.31). Catalysed by (S)-mandelate dehydrogenase: QNI11_05435, QNI11_07250.
- Benzonitrile <=> Benzoate. Benzonitrile + 2 H2O <=> Benzoate + Ammonia (R05591, EC 3.5.5.1). Catalysed by nitrilase: QNI11_24595.
- Benzamide <=> Benzoate. Benzamide + H2O <=> Benzoate + Ammonia (R05590, EC 3.5.1.4). Catalysed by amidase: QNI11_02935, QNI11_08735, QNI11_18795.
- Trinitrotoluene <=> 4-Hydroxylamino-2,6-dinitrotoluene. Trinitrotoluene + 2 NADPH + 2 H+ <=> 4-Hydroxylamino-2,6-dinitrotoluene + 2 NADP+ + H2O (R08014, EC 1.-.-.-). Catalysed by N-ethylmaleimide reductase: QNI11_12455.
- 2,4-Diamino-6-nitrotoluene <=> 2,4-Diamino-6-hydroxylaminotoluene (R08034, EC 1.12.99.6). Catalysed by hydrogenase large subunit: QNI11_16100; hydrogenase small subunit: QNI11_16105; uptake hydrogenase small subunit: QNI11_16120; uptake hydrogenase large subunit: QNI11_16115.
- Trinitrotoluene <=> 4-Hydroxylamino-2,6-dinitrotoluene. Trinitrotoluene + 2 NADH + 2 H+ <=> 4-Hydroxylamino-2,6-dinitrotoluene + 2 NAD+ + H2O (R08017, EC 1.-.-.-). Catalysed by N-ethylmaleimide reductase: QNI11_12455.
- Trinitrotoluene <=> 2-Hydroxylamino-4,6-dinitrotoluene. Trinitrotoluene + 2 NADH + 2 H+ <=> 2-Hydroxylamino-4,6-dinitrotoluene + 2 NAD+ + H2O (R08042, EC 1.-.-.-). Catalysed by N-ethylmaleimide reductase: QNI11_12455.
- 3-Fluorocatechol <=> 2-Fluoro-cis,cis-muconate. 3-Fluorocatechol + Oxygen <=> 2-Fluoro-cis,cis-muconate (R08114, EC 1.13.11.1). Catalysed by catechol 1,2-dioxygenase: QNI11_23390, QNI11_24325.
- 5-Fluoromuconolactone <=> 2-Maleylacetate. 5-Fluoromuconolactone + H2O <=> 2-Maleylacetate + Hydrofluoric acid (R08120, EC 3.1.1.45). Catalysed by carboxymethylenebutenolidase: yghX.
- 4-Fluorocatechol <=> 3-Fluoro-cis,cis-muconate. 4-Fluorocatechol + Oxygen <=> 3-Fluoro-cis,cis-muconate (R08115, EC 1.13.11.1). Catalysed by catechol 1,2-dioxygenase: QNI11_23390, QNI11_24325.
- 3-Fluoro-cis,cis-muconate <=> 4-Fluoromuconolactone (R08116, EC 5.5.1.1). Catalysed by muconate cycloisomerase: QNI11_23395.
- 4-Fluoromuconolactone <=> 2-Maleylacetate. 4-Fluoromuconolactone + H2O <=> 2-Maleylacetate + Hydrofluoric acid (R08121, EC 3.1.1.45). Catalysed by carboxymethylenebutenolidase: yghX.
- L-Fucose <=> L-Fucono-1,5-lactone. L-Fucose + NAD+ <=> L-Fucono-1,5-lactone + NADH + H+ (R08926, EC 1.1.1.122). Catalysed by D-threo-aldose 1-dehydrogenase: QNI11_03475, QNI11_27500.
- L-Fucono-1,5-lactone <=> L-Fuconate. L-Fucono-1,5-lactone + H2O <=> L-Fuconate (R10689, EC 3.1.1.120). Catalysed by L-fucono-1,5-lactonase: QNI11_03480.
- 2-Dehydro-3-deoxy-L-fuconate <=> 2,4-Diketo-3-deoxy-L-fuconate. 2-Dehydro-3-deoxy-L-fuconate + NAD+ <=> 2,4-Diketo-3-deoxy-L-fuconate + NADH + H+ (R10690, EC 1.1.1.434). Catalysed by 2-dehydro-3-deoxy-L-fuconate 4-dehydrogenase: QNI11_05440, QNI11_06830.
- Tetrachlorocatechol <=> Tetrachloro-cis,cis-muconate. Tetrachlorocatechol + Oxygen <=> Tetrachloro-cis,cis-muconate (R09134, EC 1.13.11.1). Catalysed by catechol 1,2-dioxygenase: QNI11_23390, QNI11_24325.
- 2,3,5-Trichlorodienelactone <=> 2,3,5-Trichloromaleylacetate. 2,3,5-Trichlorodienelactone + H2O <=> 2,3,5-Trichloromaleylacetate (R09136, EC 3.1.1.45). Catalysed by carboxymethylenebutenolidase: yghX.
- 3-Chloro-2-methyldienelactone <=> 3-Chloro-2-methylmaleylacetate. 3-Chloro-2-methyldienelactone + H2O <=> 3-Chloro-2-methylmaleylacetate (R09220, EC 3.1.1.45). Catalysed by carboxymethylenebutenolidase: yghX.
- 2-Chloro-5-methyl-cis-dienelactone <=> 2-Chloro-5-methylmaleylacetate. 2-Chloro-5-methyl-cis-dienelactone + H2O <=> 2-Chloro-5-methylmaleylacetate (R09222, EC 3.1.1.45). Catalysed by carboxymethylenebutenolidase: yghX.
- D-erythro-3-Hydroxyaspartate <=> Glyoxylate + Glycine. D-erythro-3-Hydroxyaspartate <=> Glycine + Glyoxylate (R09718, EC 4.1.3.41). Catalysed by 3-hydroxy-D-aspartate aldolase: QNI11_06640.
- 1D-chiro-Inositol <=> 1-Keto-D-chiro-inositol. 1D-chiro-Inositol + NAD+ <=> 1-Keto-D-chiro-inositol + NADH + H+ (R09951, EC 1.1.1.369). Catalysed by myo-inositol 2-dehydrogenase / D-chiro-inositol 1-dehydrogenase: iolG, QNI11_22585.
- 1-Keto-D-chiro-inositol <=> 2,4,6/3,5-Pentahydroxycyclohexanone (R09952, EC 5.3.99.11). Catalysed by 2-keto-myo-inositol isomerase: QNI11_05570.
- (2R)-2-Hydroxy-4-(methylsulfanyl)butanoate <=> (2R)-4-(Dimethylsulfaniumyl)-2-hydroxybutanoate. S-Adenosyl-L-methionine + (2R)-2-Hydroxy-4-(methylsulfanyl)butanoate <=> S-Adenosyl-L-homocysteine + (2R)-4-(Dimethylsulfaniumyl)-2-hydroxybutanoate (R12666, EC 2.1.1.373). Catalysed by 2-hydroxy-4-(methylsulfanyl)butanoate S-methyltransferase: QNI11_18680.
- D-erythro-3-Hydroxyaspartate <=> Iminoaspartate. D-erythro-3-Hydroxyaspartate <=> Iminoaspartate + H2O (R13464, EC 4.2.1.184). Catalysed by (3S)-3-hydroxy-D-aspartate dehydratase: QNI11_06635.
- Triuret <=> 1-Carboxybiuret. Triuret + H2O <=> 1-Carboxybiuret + Ammonia (R13636, EC 3.5.2.-). Catalysed by triuret hydrolase: QNI11_18220.

## Other genes on the map
- QNI11_17925: CaiB/BaiF CoA-transferase family protein [K01796; EC 5.1.99.4]
- QNI11_25950: CaiB/BaiF CoA-transferase family protein [K01796; EC 5.1.99.4]
- QNI11_27065: CoA transferase [K01796; EC 5.1.99.4]
- kduI (QNI11_13675): (GenBank) 5-dehydro-4-deoxy-D-glucuronate isomerase [K01815; EC 5.3.1.17]
- QNI11_03645: RbsD/FucU domain-containing protein [K02431; EC 5.1.3.29]
- QNI11_04940: 2Fe-2S iron-sulfur cluster-binding protein [K04755]
- QNI11_14500: 2Fe-2S iron-sulfur cluster-binding protein [K04755]
- QNI11_26455: 2Fe-2S iron-sulfur cluster-binding protein [K04755]
- QNI11_13680: cupin domain-containing protein [K26933; EC 4.2.99.25]
- QNI11_00185: 3-keto-5-aminohexanoate cleavage protein [K27848; EC 2.3.1.318]
- QNI11_06645: ornithine cyclodeaminase family protein [K28178; EC 1.4.1.29]

## Modules complete in this genome
- Ectoine biosynthesis, aspartate => ectoine (M00033)
- Pentose phosphate pathway, non-oxidative phase, fructose-6P => ribose-5P (M00007)
- Entner-Doudoroff pathway, glucose-6P => glyceraldehyde-3P + pyruvate (M00008)
- Ethylmalonyl pathway (M00373)
- Assimilatory nitrate reduction, nitrate => ammonia (M00531)
- Sulfur oxidation, SOX system, thiosulfate => sulfate (M00595)
- Phosphate acetyltransferase-acetate kinase pathway, acetyl-CoA => acetate (M00579)
- CAM (Crassulacean acid metabolism), light (M00169)
- Nitrogen fixation, nitrogen => ammonia (M00175)
